# Selenocompound metabolism - Mycoplasmopsis fermentans JER
KEGG pathway mfr00450
Organism: Mycoplasmopsis fermentans JER (Prokaryotes > Bacteria > Mycoplasmatota > Mycoplasmopsis)
Projected from a reference pathway through KEGG orthologs, so not all of it need apply to this organism.
Class: Metabolism > Metabolism of other amino acids

## Reactions
L-Selenocysteine => L-Alanine + Hydrogen selenide. L-Selenocysteine + Reduced acceptor <=> Hydrogen selenide + L-Alanine + Acceptor (R03599, EC 4.4.1.16). Catalysed by cysteine desulfurase / selenocysteine lyase: nifS (MFE_01490).
L-Selenomethionine => Selenomethionyl-tRNA(Met). ATP + L-Selenomethionine + tRNA(Met) <=> AMP + Diphosphate + Selenomethionyl-tRNA(Met) (R04773, EC 6.1.1.10). Catalysed by methionyl-tRNA synthetase: metS (MFE_07300).
Selenite => Hydrogen selenide. Hydrogen selenide + 3 NADP+ + 3 H2O <=> Selenite + 3 NADPH + 5 H+ (R03596, EC 1.8.1.9). Catalysed by thioredoxin reductase (NADPH): trxB (MFE_07420).
Methylselenic acid => Methaneselenol. 2 NADPH + 2 H+ + Methylselenic acid <=> 2 NADP+ + 2 H2O + Methaneselenol (R09372, EC 1.8.1.9). Catalysed by thioredoxin reductase (NADPH): trxB.
